Cardiolipin Biosynthesis CL(14:1(11Z)/18:1(9Z)/18:1(11Z)/20:0) (PW010302)

Organism: Saccharomyces cerevisiae S288C
Source: YMDB

Reactions of these enzymes among the pathway's metabolites
1. PA(14:1(11Z)/18:1(9Z)) + Hydrogen Ion + Cytidine triphosphate => Pyrophosphate + CDP-DG(14:1(11Z)/18:1(9Z)); enzyme: Phosphatidate cytidylyltransferase (CDS1), Phosphatidate cytidylyltransferase, mitochondrial (TAM41)
2. CDP-DG(14:1(11Z)/18:1(9Z)) + Glycerol 3-phosphate => PGP(14:1(11Z)/18:1(9Z)) + Hydrogen Ion + Cytidine monophosphate; enzyme: CDP-diacylglycerol--glycerol-3-phosphate 3-phosphatidyltransferase (PGS1)
3. PGP(14:1(11Z)/18:1(9Z)) + Water => Phosphate + PG(14:1(11Z)/18:1(9Z)); enzyme: Phosphatidylglycerophosphatase GEP4, mitochondrial (GEP4)
4. PG(14:1(11Z)/18:1(9Z)) + CDP-DG(18:1(11Z)/20:0) => Cytidine monophosphate + Hydrogen Ion + CL(14:1(11Z)/18:1(9Z)/18:1(11Z)/20:0); enzyme: Cardiolipin synthase (CRD1)
5. CL(14:1(11Z)/18:1(9Z)/18:1(11Z)/20:0) => 1-MLCL(0:0/16:0/16:0/16:0); enzyme: Cld1p (N1P9W4)
6. 2-MLCL(16:0/16:0/16:0/0:0) => CL(14:1(11Z)/18:1(9Z)/18:1(11Z)/20:0); enzyme: Taz1p (N1NWI7)

Proteins
Probable 1-acyl-sn-glycerol-3-phosphate acyltransferase (SLC1, YDL052C, P33333); Glycerol-3-phosphate O-acyltransferase 1 (GPT1, YBL011W, P32784); Glycerol-3-phosphate O-acyltransferase 2 (GPT2, YKR067W, P36148); Lysophospholipid acyltransferase (ALE1, YOR175C, Q08548); CDP-diacylglycerol--glycerol-3-phosphate 3-phosphatidyltransferase (PGS1, YCL004W, P25578); Phosphatidate cytidylyltransferase (CDS1, YBR029C, P38221); Cardiolipin synthase (CRD1, YDL142C, Q07560); Lipase 5 (TGL5, YOR081C, Q12043); Lipase 4 (TGL4, YKR089C, P36165); Phosphatidylglycerophosphatase GEP4, mitochondrial (GEP4, YHR100C, P38812); Taz1p (N1NWI7); Cld1p (N1P9W4); Mitochondrial distribution and morphology protein 35 (MDM35, YKL053C-A, O60200); Mitochondrial distribution and morphology protein 10 (MDM10, YAL010C, P18409); Maintenance of mitochondrial morphology protein 1 (MMM1, YLL006W, P41800); Mitochondrial distribution and morphology protein 34 (MDM34, YGL219C, P53083); Phosphatidate cytidylyltransferase, mitochondrial (TAM41, YGR046W, P53230); Protein UPS1, mitochondrial (UPS1, YLR193C, Q05776); Lysophosphatidic acid:oleoyl-CoA acyltransferase 1 (LOA1, YPR139C, Q06508); Mitochondrial distribution and morphology protein 12 (MDM12, YOL009C, Q92328)

Metabolites
Coenzyme A; Glycerol 3-phosphate; Pyrophosphate; LPA(16:0/0:0); Cytidine triphosphate; Palmityl-CoA; Dihydroxyacetone phosphate; Cytidine monophosphate; NADPH; NADP; hexadec-2-enoyl-CoA; palmitoyl-CoA; hydron; water; phosphate; PA(16:0/16:1(9Z)); CL(14:1(11Z)/18:1(9Z)/18:1(11Z)/20:0); 1-MLCL(0:0/16:0/16:0/16:0); 2-MLCL(16:0/16:0/16:0/0:0); CDP-DG(14:1(11Z)/18:1(9Z)); CDP-DG(18:1(11Z)/20:0); PA(14:1(11Z)/18:1(9Z)); PGP(14:1(11Z)/18:1(9Z)); PG(14:1(11Z)/18:1(9Z)); Glycerone phosphate